Lactobacillus reuteri ATCC 53608 (Tjmoutinho/Lactobacillus): Lysine biosynthesis
Organism: Limosilactobacillus reuteri subsp. suis
7 reactions and 4 genes.
The model file names no subsystems; reactions are grouped by the subsystem or pathway that their identifiers have in BiGG, VMH, KEGG or MetaCyc, so a group may be only a fragment of its pathway.

reaction | equation | compartment | EC | gene rule | PMID
rxn01972_c: N6-Acetyl-LL-2,6-diaminoheptanedioate amidohydrolase | H2O + N-acetyl-LL-2,6-diaminopimelate <-> Acetate + LL-2,6-Diaminopimelate | cytosol | 3.5.1.47 | 927703_._3_._peg_._332 | -
rxn01974_c: LL-2,6-Diaminoheptanedioate 2-epimerase | LL-2,6-Diaminopimelate <-> meso-2,6-Diaminopimelate | cytosol | 5.1.1.7 | 927703_._3_._peg_._336 | -
rxn00313_c: meso-2,6-diaminoheptanedioate carboxy-lyase (L-lysine-forming) | H+ + meso-2,6-Diaminopimelate <-> CO2 + L-Lysine | cytosol | 4.1.1.20 | 927703_._3_._peg_._334 | -
rxn02011_c: UDP-N-acetylmuramoyl-L-alanyl-D-glutamate:(L)-meso-2,6-diaminoheptanedioate gamma-ligase (ADP-forming) | ATP + meso-2,6-Diaminopimelate + UDP-N-acetylmuramoyl-L-alanyl-D-glutamate -> ADP + Phosphate + H+ + UDP-N-acetylmuramoyl-L-alanyl-D-gamma-glutamyl-meso-2-6-diaminopimelate | cytosol | 6.3.2.13 | - | -
rxn03164_c: UDP-N-acetylmuramoyl-L-alanyl-D-glutamyl-meso-2,6-diaminoheptanedioate:D-alanyl-D-alanine ligase(ADP-forming) | ATP + Ala-Ala + UDP-N-acetylmuramoyl-L-alanyl-D-gamma-glutamyl-meso-2-6-diaminopimelate -> ADP + Phosphate + H+ + UDP-N-acetylmuramoyl-L-alanyl-D-glutamyl-6-carboxy-L-lysyl-D-alanyl- D-alanine | cytosol | 6.3.2.10, 6.3.2.15 | - | -
rxn03012_c: rxn03012 | L-2-Amino-6-oxopimelate -> H2O + H+ + tetrahydrodipicolinate | cytosol | 3.5.99.- | - | -
rxn03030_c: Acetyl-CoA:L-2,3,4,5-tetrahydrodipicolinate N2-acetyltransferase | H2O + Acetyl-CoA + tetrahydrodipicolinate <-> CoA + L-2-Acetamido-6-oxopimelate | cytosol | 2.3.1.89 | 927703_._3_._peg_._333 | -

Genes: 927703_._3_._peg_._333, 927703_._3_._peg_._336, 927703_._3_._peg_._332, 927703_._3_._peg_._334